Peptide metabolism in Enterococcus faecium UAA1022
Subsystem of AGORA2 Enterococcus faecium UAA1022, a genome-scale metabolic model of Enterococcus faecium UAA1022, version 2.01. It holds 18 reactions and 3 genes.

reaction | equation | compartment | EC | gene rule | PMID
Hydrolysis of L-alanyl-L-aspartate | L-alanyl-L-aspartate + H2O <=> L-alanine + L-aspartate | cytosol | 3.4.11.23 | U9S_RS10870 or U9S_RS11105 or U9S_RS14045 | -
Hydrolysis of L-alanyl-L-glutamine | L-alanyl-L-glutamine + H2O <=> L-alanine + L-glutamine | cytosol | 3.4.11.23 | U9S_RS10870 or U9S_RS11105 or U9S_RS14045 | -
Hydrolysis of L-alanyl-L-glutamate | L-alanyl-L-glutamate + H2O <=> L-alanine + L-glutamate | cytosol | 3.4.11.23 | U9S_RS10870 or U9S_RS11105 or U9S_RS14045 | -
Hydrolysis of L-alanylglycine | L-alanylglycine + H2O <=> L-alanine + Glycine | cytosol | 3.4.11.23 | U9S_RS10870 or U9S_RS11105 or U9S_RS14045 | -
Hydrolysis of L-alanyl-L-histidine | L-alanyl-L-histidine + H2O <=> L-alanine + L-histidine | cytosol | 3.4.11.23 | U9S_RS10870 or U9S_RS11105 or U9S_RS14045 | -
Hydrolysis of L-alanyl-L-leucine | L-alanyl-L-leucine + H2O <=> L-alanine + L-leucine | cytosol | 3.4.11.23 | U9S_RS10870 or U9S_RS11105 or U9S_RS14045 | -
Hydrolysis of L-alanyl-L-threonine | L-alanyl-L-threonine + H2O <=> L-alanine + L-threonine | cytosol | 3.4.11.23 | U9S_RS10870 or U9S_RS11105 or U9S_RS14045 | -
Hydrolysis of L-methionyl-L-alanine | H2O + L-methionyl-L-alanine <=> L-alanine + L-methionine | cytosol | 3.4.11.23 | U9S_RS10870 or U9S_RS11105 or U9S_RS14045 | -
Hydrolysis of Glycyl-L-methionine | Glycyl-L-methionine + H2O <=> Glycine + L-methionine | cytosol | 3.4.11.23 | U9S_RS10870 or U9S_RS11105 or U9S_RS14045 | -
Hydrolysis of Glycyl-L-asparagine | Glycyl-L-asparagine + H2O <=> L-asparagine + Glycine | cytosol | 3.4.11.23 | U9S_RS10870 or U9S_RS11105 or U9S_RS14045 | -
Hydrolysis of Glycyl-L-aspartate | Glycyl-L-aspartate + H2O <=> L-aspartate + Glycine | cytosol | 3.4.11.23 | U9S_RS10870 or U9S_RS11105 or U9S_RS14045 | -
Hydrolysis of Glycyl-L-glutamine | Glycyl-L-glutamine + H2O <=> L-glutamine + Glycine | cytosol | 3.4.11.23 | U9S_RS10870 or U9S_RS11105 or U9S_RS14045 | -
Hydrolysis of Glycyl-L-glutamate | Glycyl-L-glutamate + H2O <=> L-glutamate + Glycine | cytosol | 3.4.11.23 | U9S_RS10870 or U9S_RS11105 or U9S_RS14045 | -
Hydrolysis of Glycylleucine | Glycylleucine + H2O <=> Glycine + L-leucine | cytosol | 3.4.11.2 | U9S_RS10870 or U9S_RS11105 or U9S_RS14045 | -
Hydrolysis of Glycylphenylalanine | Glycylphenylalanine + H2O <=> Glycine + L-phenylalanine | cytosol | 3.4.11.2 | U9S_RS10870 or U9S_RS11105 or U9S_RS14045 | -
Hydrolysis of Prolylglycine | Glycylproline + H2O <=> Glycine + L-proline | cytosol | 3.4.13.18 | U9S_RS10870 or U9S_RS11105 or U9S_RS14045 | -
Hydrolysis of Glycyl-L-tyrosine | Glycyl-L-tyrosine + H2O <=> Glycine + L-tyrosine | cytosol | 3.4.11.23 | U9S_RS10870 or U9S_RS11105 or U9S_RS14045 | -
Gly-Cys aminopeptidase | Gly-Cys + H2O => L-cysteine + Glycine | cytosol | - | U9S_RS10870 or U9S_RS11105 or U9S_RS14045 | -